One subsystem of Mergem of Mus musculus translated to metanetx (mergem v1.1.0) (natJimenez/eukaryo_methods), a genome-scale metabolic model of an organism or community that the file does not name: 1757 reactions and 255 genes (part 6 of 11).
The model file names no subsystems; reactions are grouped by the subsystem or pathway that their identifiers have in BiGG, VMH, KEGG or MetaCyc, so a group may be only a fragment of its pathway.

- L-Arginine [cytoplasm] + Sodium [extracellular] + L-Phenylalanine [extracellular] → L-Arginine [extracellular] + Sodium [cytoplasm] + L-Phenylalanine [cytoplasm]. Y+LAT2 Utilized transport, encoded by 100760403.
- L-Arginine [extracellular] + L-Tryptophan [cytoplasm] → L-Arginine [cytoplasm] + L-Tryptophan [extracellular]. Amino Acid-Polyamine-Organocation (APC) TCDB:2.A.3.8.15, encoded by 100759612.
- L-Arginine [cytoplasm] + Sodium [extracellular] + L-Tyrosine [extracellular] → L-Arginine [extracellular] + Sodium [cytoplasm] + L-Tyrosine [cytoplasm]. Y+LAT2 Utilized transport, encoded by 100760403.
- L-Arginine [extracellular] + L-Phenylalanine [cytoplasm] → L-Arginine [cytoplasm] + L-Phenylalanine [extracellular]. Amino Acid-Polyamine-Organocation (APC) TCDB:2.A.3.8.15, encoded by 100759612.
- L-Arginine [cytoplasm] + L-Cysteine [extracellular] + Sodium [extracellular] → L-Arginine [extracellular] + L-Cysteine [cytoplasm] + Sodium [cytoplasm]. Y+LAT2 Utilized transport, encoded by 100760403.
- L-Arginine [extracellular] + L-Tyrosine [cytoplasm] → L-Arginine [cytoplasm] + L-Tyrosine [extracellular]. Amino Acid-Polyamine-Organocation (APC) TCDB:2.A.3.8.15, encoded by 100759612.
- L-Arginine [cytoplasm] + L-Homoserine [extracellular] + Sodium [extracellular] → L-Arginine [extracellular] + L-Homoserine [cytoplasm] + Sodium [cytoplasm]. Y+LAT2 Utilized transport, encoded by 100760403.
- L-Homoserine [cytoplasm] + L-Lysine [extracellular] → L-Homoserine [extracellular] + L-Lysine [cytoplasm]. Amino Acid-Polyamine-Organocation (APC) TCDB:2.A.3.8.15, encoded by 100759612.
- L-Homoserine [extracellular] + L-Lysine [cytoplasm] + Sodium [extracellular] → L-Homoserine [cytoplasm] + L-Lysine [extracellular] + Sodium [cytoplasm]. Y+LAT2 Utilized transport, encoded by 100760403.
- L-Arginine [extracellular] + L-Homoserine [cytoplasm] → L-Arginine [cytoplasm] + L-Homoserine [extracellular]. Amino Acid-Polyamine-Organocation (APC) TCDB:2.A.3.8.15, encoded by 100759612.
- L-Homoserine [extracellular] + Sodium [extracellular] + Ornithine [cytoplasm] → L-Homoserine [cytoplasm] + Sodium [cytoplasm] + Ornithine [extracellular]. Y+LAT2 Utilized transport, encoded by 100760403.
- L-Homoserine [cytoplasm] + Ornithine [extracellular] → L-Homoserine [extracellular] + Ornithine [cytoplasm]. Amino Acid-Polyamine-Organocation (APC) TCDB:2.A.3.8.15, encoded by 100759612.
- L-Citrulline [cytoplasm] + L-Homoserine [extracellular] + Sodium [extracellular] → L-Citrulline [extracellular] + L-Homoserine [cytoplasm] + Sodium [cytoplasm]. Y+LAT2 Utilized transport, encoded by 100760403.
- L-Citrulline [extracellular] + L-Homoserine [cytoplasm] → L-Citrulline [cytoplasm] + L-Homoserine [extracellular]. Amino Acid-Polyamine-Organocation (APC) TCDB:2.A.3.8.15, encoded by 100759612.
- L-Homoserine [extracellular] ⇌ L-Homoserine [cytoplasm]. Major Facilitator(MFS) TCDB:2.A.1.44.1, encoded by 100757617.
- L-Citrulline [cytoplasm] + Sodium [extracellular] + L-Serine [extracellular] → L-Citrulline [extracellular] + Sodium [cytoplasm] + L-Serine [cytoplasm]. Y+LAT2 Utilized transport, encoded by 100760403.
- L-Citrulline [extracellular] + L-Methionine [cytoplasm] → L-Citrulline [cytoplasm] + L-Methionine [extracellular]. Amino Acid-Polyamine-Organocation (APC) TCDB:2.A.3.8.15, encoded by 100759612.
- L-Citrulline [cytoplasm] + L-Methionine [extracellular] + Sodium [extracellular] → L-Citrulline [extracellular] + L-Methionine [cytoplasm] + Sodium [cytoplasm]. Y+LAT2 Utilized transport, encoded by 100760403.
- L-Citrulline [extracellular] + L-Tryptophan [cytoplasm] → L-Citrulline [cytoplasm] + L-Tryptophan [extracellular]. Amino Acid-Polyamine-Organocation (APC) TCDB:2.A.3.8.15, encoded by 100759612.
- L-Citrulline [cytoplasm] + Sodium [extracellular] + L-Tryptophan [extracellular] → L-Citrulline [extracellular] + Sodium [cytoplasm] + L-Tryptophan [cytoplasm]. Y+LAT2 Utilized transport, encoded by 100760403.
- L-Citrulline [extracellular] + L-Phenylalanine [cytoplasm] → L-Citrulline [cytoplasm] + L-Phenylalanine [extracellular]. Amino Acid-Polyamine-Organocation (APC) TCDB:2.A.3.8.15, encoded by 100759612.
- L-Citrulline [cytoplasm] + Sodium [extracellular] + L-Phenylalanine [extracellular] → L-Citrulline [extracellular] + Sodium [cytoplasm] + L-Phenylalanine [cytoplasm]. Y+LAT2 Utilized transport, encoded by 100760403.
- L-Citrulline [extracellular] + L-Tyrosine [cytoplasm] → L-Citrulline [cytoplasm] + L-Tyrosine [extracellular]. Amino Acid-Polyamine-Organocation (APC) TCDB:2.A.3.8.15, encoded by 100759612.
- L-Citrulline [cytoplasm] + Sodium [extracellular] + L-Tyrosine [extracellular] → L-Citrulline [extracellular] + Sodium [cytoplasm] + L-Tyrosine [cytoplasm]. Y+LAT2 Utilized transport, encoded by 100760403.
- L-Citrulline [extracellular] + L-Cysteine [cytoplasm] → L-Citrulline [cytoplasm] + L-Cysteine [extracellular]. Amino Acid-Polyamine-Organocation (APC) TCDB:2.A.3.8.15, encoded by 100759612.
- L-Citrulline [cytoplasm] + L-Cysteine [extracellular] + Sodium [extracellular] → L-Citrulline [extracellular] + L-Cysteine [cytoplasm] + Sodium [cytoplasm]. Y+LAT2 Utilized transport, encoded by 100760403.
- L-Cysteine [extracellular] ⇌ L-Cysteine [cytoplasm]. L-cysteine transport via diffusion (extracellular to cytosol), encoded by 100767730.
- L-Cysteine [cytoplasm] + L-Methionine [extracellular] ⇌ L-Cysteine [extracellular] + L-Methionine [cytoplasm]. Amino Acid-Polyamine-Organocation (APC) TCDB:2.A.3.8.1, encoded by 100768667.
- L-Cysteine [extracellular] + Sodium [extracellular] → L-Cysteine [cytoplasm] + Sodium [cytoplasm]. L-cysteine reversible transport via sodium symport, encoded by (100751194) or (100689188) or (100762288 and 100772257) or (100762288 and 100772552).
- L-Cysteine [cytoplasm] + L-Tryptophan [extracellular] ⇌ L-Cysteine [extracellular] + L-Tryptophan [cytoplasm]. Amino Acid-Polyamine-Organocation (APC) TCDB:2.A.3.8.1, encoded by 100768667.
- L-Cysteine [extracellular] + L-Phenylalanine [cytoplasm] ⇌ L-Cysteine [cytoplasm] + L-Phenylalanine [extracellular]. Transport of L-Cysteine into the cell and efflux of L-Phenylalanine out of the cell by LAT2 on the basolateral surfaces of kidney and intestine and Amino Acid-Polyamine-Organocation (APC) TCDB:2.A.3.8.1, encoded by 100770731.
- L-Cysteine [cytoplasm] + L-Tyrosine [extracellular] ⇌ L-Cysteine [extracellular] + L-Tyrosine [cytoplasm]. Amino Acid-Polyamine-Organocation (APC) TCDB:2.A.3.8.1, encoded by 100768667.
- L-Cysteine [extracellular] + L-Methionine [cytoplasm] + Sodium [extracellular] → L-Cysteine [cytoplasm] + L-Methionine [extracellular] + Sodium [cytoplasm]. Y+LAT2 Utilized transport, encoded by 100760403.
- L-Cysteine [cytoplasm] + L-Methionine [extracellular] + Sodium [extracellular] → L-Cysteine [extracellular] + L-Methionine [cytoplasm] + Sodium [cytoplasm]. Y+LAT2 Utilized transport, encoded by 100760403.
- L-Cysteine [extracellular] + Sodium [extracellular] + L-Tryptophan [cytoplasm] → L-Cysteine [cytoplasm] + Sodium [cytoplasm] + L-Tryptophan [extracellular]. Y+LAT2 Utilized transport, encoded by 100760403.
- L-Cysteine [cytoplasm] + Sodium [extracellular] + L-Tryptophan [extracellular] → L-Cysteine [extracellular] + Sodium [cytoplasm] + L-Tryptophan [cytoplasm]. Y+LAT2 Utilized transport, encoded by 100760403.
- L-Cysteine [extracellular] + Sodium [extracellular] + L-Phenylalanine [cytoplasm] → L-Cysteine [cytoplasm] + Sodium [cytoplasm] + L-Phenylalanine [extracellular]. Y+LAT2 Utilized transport, encoded by 100760403.
- L-Cysteine [cytoplasm] + Sodium [extracellular] + L-Phenylalanine [extracellular] → L-Cysteine [extracellular] + Sodium [cytoplasm] + L-Phenylalanine [cytoplasm]. Y+LAT2 Utilized transport, encoded by 100760403.
- L-Cysteine [extracellular] + Sodium [extracellular] + L-Tyrosine [cytoplasm] → L-Cysteine [cytoplasm] + Sodium [cytoplasm] + L-Tyrosine [extracellular]. Y+LAT2 Utilized transport, encoded by 100760403.
- L-Cysteine [cytoplasm] + Sodium [extracellular] + L-Tyrosine [extracellular] → L-Cysteine [extracellular] + Sodium [cytoplasm] + L-Tyrosine [cytoplasm]. Y+LAT2 Utilized transport, encoded by 100760403.
- L-Cysteine [extracellular] + L-Lysine [cytoplasm] + Sodium [extracellular] → L-Cysteine [cytoplasm] + L-Lysine [extracellular] + Sodium [cytoplasm]. Y+LAT2 Utilized transport, encoded by 100760403.
- L-Cysteine [cytoplasm] + L-Lysine [extracellular] → L-Cysteine [extracellular] + L-Lysine [cytoplasm]. Amino Acid-Polyamine-Organocation (APC) TCDB:2.A.3.8.15, encoded by 100759612.
- L-Cysteine [extracellular] + Sodium [extracellular] + Ornithine [cytoplasm] → L-Cysteine [cytoplasm] + Sodium [cytoplasm] + Ornithine [extracellular]. Y+LAT2 Utilized transport, encoded by 100760403.
- L-Arginine [extracellular] + L-Cysteine [cytoplasm] → L-Arginine [cytoplasm] + L-Cysteine [extracellular]. Amino Acid-Polyamine-Organocation (APC) TCDB:2.A.3.8.15, encoded by 100759612.
- L-Alanine [extracellular] + L-Arginine [cytoplasm] + H+ [extracellular] → L-Alanine [cytoplasm] + L-Arginine [extracellular] + H+ [cytoplasm]. Transport of Alanine by y+LAT1 or y+LAT2 with co-transporter of h in small intestine and kidney, encoded by (100689315 and 100760403) or (100689315 and 100768258).
- L-Arginine [extracellular] + Chloride [extracellular] + 2 Sodium [extracellular] → L-Arginine [cytoplasm] + Chloride [cytoplasm] + 2 Sodium [cytoplasm]. Transport of L-Arginine into the intestinal cells by ATB0 transporter, encoded by 100751194.
- L-Arginine [cytoplasm] + L-Glutamine [extracellular] + H+ [extracellular] → L-Arginine [extracellular] + L-Glutamine [cytoplasm] + H+ [cytoplasm]. Transport of Glutamine by y+LAT1 or y+LAT2 with co-transporter of h in small intestine and kidney, encoded by (100689315 and 100760403) or (100689315 and 100768258).
- L-Arginine [extracellular] + Chloride [extracellular] + Sodium [extracellular] → L-Arginine [cytoplasm] + Chloride [cytoplasm] + Sodium [cytoplasm]. Arginine Transport by B0At3, encoded by 100762871 and 100772257.
- L-Arginine [cytoplasm] + H+ [extracellular] + L-Histidine [extracellular] → L-Arginine [extracellular] + H+ [cytoplasm] + L-Histidine [cytoplasm]. Transport of Histidine by y+LAT1 or y+LAT2 with co-transporter of h in small intestine and kidney, encoded by (100689315 and 100760403) or (100689315 and 100768258).
- L-Arginine [extracellular] ⇌ L-Arginine [cytoplasm]. ARGtiDF, encoded by (100689176) or (100772617) or (100771829).
- L-Arginine [cytoplasm] + H+ [extracellular] + L-Methionine [extracellular] → L-Arginine [extracellular] + H+ [cytoplasm] + L-Methionine [cytoplasm]. Transport of Methionine by y+LAT1 or y+LAT2 with co-transporter of h in small intestine and kidney, encoded by (100689315 and 100760403) or (100689315 and 100768258).
- L-Arginine [extracellular] + Putrescine [cytoplasm] → L-Arginine [cytoplasm] + Putrescine [extracellular]. Putrescine Export via Putrescine/Arginine Exchanger, encoded by 100689315 and 100768258.
- L-Arginine [cytoplasm] + H+ [extracellular] + L-Phenylalanine [extracellular] → L-Arginine [extracellular] + H+ [cytoplasm] + L-Phenylalanine [cytoplasm]. Transport of Phenylalanine by y+LAT1 or y+LAT2 with co-transporter of h in small intestine and kidney, encoded by (100689315 and 100760403) or (100689315 and 100768258).
- N(1)-Acetylspermidine [cytoplasm] + L-Arginine [extracellular] → N(1)-Acetylspermidine [extracellular] + L-Arginine [cytoplasm]. Transport by Y+Lat-2 into Extracellular Space, encoded by 100689315 and 100760403.
- L-Phenylalanine [extracellular] ⇌ L-Phenylalanine [cytoplasm]. L-phenylalanine transport via diffusion (extracellular to cytosol), encoded by (100774015) or (100767730) or (100757617).
- L-Methionine [extracellular] + L-Phenylalanine [cytoplasm] ⇌ L-Methionine [cytoplasm] + L-Phenylalanine [extracellular]. Amino Acid-Polyamine-Organocation (APC) TCDB:2.A.3.8.1, encoded by 100768667.
- L-Methionine [extracellular] ⇌ L-Methionine [cytoplasm]. L-methionine transport via diffusion (extracellular to cytosol), encoded by (100757617) or (100767730).
- L-Methionine [extracellular] + L-Tryptophan [cytoplasm] ⇌ L-Methionine [cytoplasm] + L-Tryptophan [extracellular]. Amino Acid-Polyamine-Organocation (APC) TCDB:2.A.3.8.1, encoded by 100768667.
- L-Methionine [extracellular] + L-Tyrosine [cytoplasm] ⇌ L-Methionine [cytoplasm] + L-Tyrosine [extracellular]. Amino Acid-Polyamine-Organocation (APC) TCDB:2.A.3.8.1, encoded by 100768667.
- L-Methionine [cytoplasm] + Sodium [extracellular] + L-Tryptophan [extracellular] → L-Methionine [extracellular] + Sodium [cytoplasm] + L-Tryptophan [cytoplasm]. Y+LAT2 Utilized transport, encoded by 100760403.
- L-Methionine [extracellular] + Sodium [extracellular] → L-Methionine [cytoplasm] + Sodium [cytoplasm]. L-methionine transport in via sodium symport, encoded by (100769511) or (100751194) or (100689188) or (100755796) or (100762288 and 100772257) or (100762288 and 100772552).
- L-Methionine [cytoplasm] + Sodium [extracellular] + L-Phenylalanine [extracellular] → L-Methionine [extracellular] + Sodium [cytoplasm] + L-Phenylalanine [cytoplasm]. Y+LAT2 Utilized transport, encoded by 100760403.
- L-Methionine [extracellular] + Sodium [extracellular] + L-Tryptophan [cytoplasm] → L-Methionine [cytoplasm] + Sodium [cytoplasm] + L-Tryptophan [extracellular]. Y+LAT2 Utilized transport, encoded by 100760403.
- L-Methionine [cytoplasm] + Sodium [extracellular] + L-Tyrosine [extracellular] → L-Methionine [extracellular] + Sodium [cytoplasm] + L-Tyrosine [cytoplasm]. Y+LAT2 Utilized transport, encoded by 100760403.
- L-Methionine [extracellular] + Sodium [extracellular] + L-Phenylalanine [cytoplasm] → L-Methionine [cytoplasm] + Sodium [cytoplasm] + L-Phenylalanine [extracellular]. Y+LAT2 Utilized transport, encoded by 100760403.
- L-Lysine [extracellular] + L-Methionine [cytoplasm] → L-Lysine [cytoplasm] + L-Methionine [extracellular]. Amino Acid-Polyamine-Organocation (APC) TCDB:2.A.3.8.15, encoded by 100759612.
- L-Methionine [extracellular] + Sodium [extracellular] + L-Tyrosine [cytoplasm] → L-Methionine [cytoplasm] + Sodium [cytoplasm] + L-Tyrosine [extracellular]. Y+LAT2 Utilized transport, encoded by 100760403.
- L-Methionine [cytoplasm] + Ornithine [extracellular] → L-Methionine [extracellular] + Ornithine [cytoplasm]. Amino Acid-Polyamine-Organocation (APC) TCDB:2.A.3.8.15, encoded by 100759612.
- L-Lysine [cytoplasm] + L-Methionine [extracellular] + Sodium [extracellular] → L-Lysine [extracellular] + L-Methionine [cytoplasm] + Sodium [cytoplasm]. Y+LAT2 Utilized transport, encoded by 100760403.
- L-Lysine [extracellular] + Sodium [extracellular] → L-Lysine [cytoplasm] + Sodium [cytoplasm]. L-lysine transport in via sodium symport, encoded by (100751194) or (100755796).
- L-Lysine [cytoplasm] + Sodium [extracellular] + L-Tryptophan [extracellular] → L-Lysine [extracellular] + Sodium [cytoplasm] + L-Tryptophan [cytoplasm]. Y+LAT2 Utilized transport, encoded by 100760403.
- L-Lysine [extracellular] → L-Lysine [cytoplasm]. LYStiDF, encoded by (100689176) or (100772617) or (100769795) or (100771829).
- L-Lysine [cytoplasm] + Sodium [extracellular] + L-Phenylalanine [extracellular] → L-Lysine [extracellular] + Sodium [cytoplasm] + L-Phenylalanine [cytoplasm]. Y+LAT2 Utilized transport, encoded by 100760403.
- L-Phenylalanine [cytoplasm] + L-Tryptophan [extracellular] ⇌ L-Phenylalanine [extracellular] + L-Tryptophan [cytoplasm]. Amino Acid-Polyamine-Organocation (APC) TCDB:2.A.3.8.1, encoded by 100768667.
- Sodium [extracellular] + L-Phenylalanine [extracellular] → Sodium [cytoplasm] + L-Phenylalanine [cytoplasm]. L-phenylalanine transport in via sodium symport, encoded by (100689188) or (100771829) or (100751194) or (100772617) or (100769511) or (100689176) or (100769795) or (100762288 and 100772257) or (100762288 and 100772552).
- L-Phenylalanine [cytoplasm] + L-Tyrosine [extracellular] ⇌ L-Phenylalanine [extracellular] + L-Tyrosine [cytoplasm]. Transport of L-Tyrosine into the cell and efflux of L-Phenylalanine out of the cell by LAT2 on the basolateral surfaces of kidney and intestine and Amino Acid-Polyamine-Organocation (APC) TCDB:2.A.3.8.1, encoded by 100770731.
- Sodium [extracellular] + L-Phenylalanine [extracellular] + L-Tryptophan [cytoplasm] → Sodium [cytoplasm] + L-Phenylalanine [cytoplasm] + L-Tryptophan [extracellular]. Y+LAT2 Utilized transport, encoded by 100760403.
- Sodium [extracellular] + L-Phenylalanine [cytoplasm] + L-Tryptophan [extracellular] → Sodium [cytoplasm] + L-Phenylalanine [extracellular] + L-Tryptophan [cytoplasm]. Y+LAT2 Utilized transport, encoded by 100760403.
- Sodium [extracellular] + L-Phenylalanine [extracellular] + L-Tyrosine [cytoplasm] → Sodium [cytoplasm] + L-Phenylalanine [cytoplasm] + L-Tyrosine [extracellular]. Y+LAT2 Utilized transport, encoded by 100760403.
- Sodium [extracellular] + L-Phenylalanine [cytoplasm] + L-Tyrosine [extracellular] → Sodium [cytoplasm] + L-Phenylalanine [extracellular] + L-Tyrosine [cytoplasm]. Y+LAT2 Utilized transport, encoded by 100760403.
- Sodium [extracellular] + Ornithine [cytoplasm] + L-Phenylalanine [extracellular] → Sodium [cytoplasm] + Ornithine [extracellular] + L-Phenylalanine [cytoplasm]. Y+LAT2 Utilized transport, encoded by 100760403.
- Ornithine [extracellular] + L-Tryptophan [cytoplasm] → Ornithine [cytoplasm] + L-Tryptophan [extracellular]. Amino Acid-Polyamine-Organocation (APC) TCDB:2.A.3.8.15, encoded by 100759612.
- Sodium [extracellular] + Ornithine [cytoplasm] + L-Serine [extracellular] → Sodium [cytoplasm] + Ornithine [extracellular] + L-Serine [cytoplasm]. Y+LAT2 Utilized transport, encoded by 100760403.
- L-Serine [extracellular] ⇌ L-Serine [cytoplasm]. Major Facilitator(MFS) TCDB:2.A.1.44.1, encoded by 100757617.
- Ornithine [extracellular] + L-Phenylalanine [cytoplasm] → Ornithine [cytoplasm] + L-Phenylalanine [extracellular]. Amino Acid-Polyamine-Organocation (APC) TCDB:2.A.3.8.15, encoded by 100759612.
- L-Methionine [extracellular] + Sodium [extracellular] + Ornithine [cytoplasm] → L-Methionine [cytoplasm] + Sodium [cytoplasm] + Ornithine [extracellular]. Y+LAT2 Utilized transport, encoded by 100760403.
- Ornithine [extracellular] + L-Tyrosine [cytoplasm] → Ornithine [cytoplasm] + L-Tyrosine [extracellular]. Amino Acid-Polyamine-Organocation (APC) TCDB:2.A.3.8.15, encoded by 100759612.
- Sodium [extracellular] + Ornithine [cytoplasm] + L-Tryptophan [extracellular] → Sodium [cytoplasm] + Ornithine [extracellular] + L-Tryptophan [cytoplasm]. Y+LAT2 Utilized transport, encoded by 100760403.
- L-Cysteine [cytoplasm] + Ornithine [extracellular] → L-Cysteine [extracellular] + Ornithine [cytoplasm]. Amino Acid-Polyamine-Organocation (APC) TCDB:2.A.3.8.15, encoded by 100759612.
- Chloride [extracellular] + L-Cysteine [extracellular] + 2 Sodium [extracellular] → Chloride [cytoplasm] + L-Cysteine [cytoplasm] + 2 Sodium [cytoplasm]. Transport of L-Cysteine into the intestinal cells by ATB0 transporter, encoded by 100751194.
- L-Cysteine [extracellular] + H+ [cytoplasm] + Sodium [extracellular] ⇌ L-Cysteine [cytoplasm] + H+ [extracellular] + Sodium [cytoplasm]. Transport of L-Cysteine into the cell coupled with co-transport with Sodium and counter transport with proton by SNAT5 transporter., encoded by 100767098.
- Chloride [extracellular] + L-Cysteine [extracellular] + Sodium [extracellular] → Chloride [cytoplasm] + L-Cysteine [cytoplasm] + Sodium [cytoplasm]. Cysteine Transport by B0At3, encoded by 100762871 and 100772257.
- Sodium [extracellular] + Ornithine [cytoplasm] + L-Tyrosine [extracellular] → Sodium [cytoplasm] + Ornithine [extracellular] + L-Tyrosine [cytoplasm]. Y+LAT2 Utilized transport, encoded by 100760403.
- L-Tyrosine [extracellular] ⇌ L-Tyrosine [cytoplasm]. L-tyrosine transport, encoded by 100774015.
- L-Tryptophan [extracellular] + L-Tyrosine [cytoplasm] ⇌ L-Tryptophan [cytoplasm] + L-Tyrosine [extracellular]. Amino Acid-Polyamine-Organocation (APC) TCDB:2.A.3.8.1, encoded by 100768667.
- Sodium [extracellular] + L-Tyrosine [extracellular] → Sodium [cytoplasm] + L-Tyrosine [cytoplasm]. L-tyrosine transport in via sodium symport, encoded by (100751194) or (100762288 and 100772257) or (100762288 and 100772552).
- Sodium [extracellular] + L-Tryptophan [extracellular] + L-Tyrosine [cytoplasm] → Sodium [cytoplasm] + L-Tryptophan [cytoplasm] + L-Tyrosine [extracellular]. Y+LAT2 Utilized transport, encoded by 100760403.
- Sodium [extracellular] + L-Tryptophan [cytoplasm] + L-Tyrosine [extracellular] → Sodium [cytoplasm] + L-Tryptophan [extracellular] + L-Tyrosine [cytoplasm]. Y+LAT2 Utilized transport, encoded by 100760403.
- L-Lysine [extracellular] + L-Tyrosine [cytoplasm] → L-Lysine [cytoplasm] + L-Tyrosine [extracellular]. Amino Acid-Polyamine-Organocation (APC) TCDB:2.A.3.8.15, encoded by 100759612.
- L-Lysine [cytoplasm] + Sodium [extracellular] + L-Tyrosine [extracellular] → L-Lysine [extracellular] + Sodium [cytoplasm] + L-Tyrosine [cytoplasm]. Y+LAT2 Utilized transport, encoded by 100760403.
- L-Lysine [extracellular] + L-Tryptophan [cytoplasm] → L-Lysine [cytoplasm] + L-Tryptophan [extracellular]. Amino Acid-Polyamine-Organocation (APC) TCDB:2.A.3.8.15, encoded by 100759612.
- Sodium [extracellular] + L-Tryptophan [extracellular] → Sodium [cytoplasm] + L-Tryptophan [cytoplasm]. L-tryptophan transport in via sodium symport, encoded by (100751194) or (100762288 and 100772257) or (100762288 and 100772552).
- 3-Hydroxy-L-Kynurenine [extracellular] + L-Tryptophan [cytoplasm] ⇌ 3-Hydroxy-L-Kynurenine [cytoplasm] + L-Tryptophan [extracellular]. Transport of 3-Hydroxy-L-Kynurenine, encoded by 100768667.
- Chloride [extracellular] + 2 Sodium [extracellular] + L-Tryptophan [extracellular] → Chloride [cytoplasm] + 2 Sodium [cytoplasm] + L-Tryptophan [cytoplasm]. Transport of L-Tryptophan into the intestinal cells by ATB0 transporter, encoded by 100751194.
- L-Tryptophan [extracellular] ⇌ L-Tryptophan [cytoplasm]. L-tryptophan transport, encoded by (100752115) or (100774015).
- Chloride [extracellular] + Sodium [extracellular] + L-Tryptophan [extracellular] → Chloride [cytoplasm] + Sodium [cytoplasm] + L-Tryptophan [cytoplasm]. Tyrptophan Transport by B0At3, encoded by 100762871 and 100772257.
- L-Lysine [extracellular] + L-Phenylalanine [cytoplasm] → L-Lysine [cytoplasm] + L-Phenylalanine [extracellular]. Amino Acid-Polyamine-Organocation (APC) TCDB:2.A.3.8.15, encoded by 100759612.
- Chloride [extracellular] + 2 Sodium [extracellular] + L-Phenylalanine [extracellular] → Chloride [cytoplasm] + 2 Sodium [cytoplasm] + L-Phenylalanine [cytoplasm]. Transport of L-Phenylalanine into the intestinal cells by ATB0 transporter, encoded by 100751194.
- L-Kynurenine [extracellular] + L-Phenylalanine [cytoplasm] ⇌ L-Kynurenine [cytoplasm] + L-Phenylalanine [extracellular]. Transport of L-Kynurenine, encoded by 100770731.
- L-Kynurenine [extracellular] ⇌ L-Kynurenine [cytoplasm]. Transport of L-Kynurenine, encoded by (100757617) or (100767730).
- Chloride [extracellular] + Sodium [extracellular] + L-Phenylalanine [extracellular] → Chloride [cytoplasm] + Sodium [cytoplasm] + L-Phenylalanine [cytoplasm]. Phenylalanine Transport by B0At3, encoded by 100762871 and 100772257.
- Chloride [extracellular] + L-Lysine [extracellular] + 2 Sodium [extracellular] → Chloride [cytoplasm] + L-Lysine [cytoplasm] + 2 Sodium [cytoplasm]. Transport of L-Lysine into the intestinal cells by ATB0 transporter, encoded by 100751194.
- Chloride [extracellular] + 2 Sodium [extracellular] + L-Tyrosine [extracellular] → Chloride [cytoplasm] + 2 Sodium [cytoplasm] + L-Tyrosine [cytoplasm]. Transport of L-Tyrosine into the intestinal cells by ATB0 transporter, encoded by 100751194.
- Chloride [extracellular] + Sodium [extracellular] + L-Tyrosine [extracellular] → Chloride [cytoplasm] + Sodium [cytoplasm] + L-Tyrosine [cytoplasm]. Tyrosine Transport by B0At3, encoded by 100762871 and 100772257.
- Chloride [extracellular] + L-Methionine [extracellular] + 2 Sodium [extracellular] → Chloride [cytoplasm] + L-Methionine [cytoplasm] + 2 Sodium [cytoplasm]. Transport of L-Methionine into the intestinal cells by ATB0 transporter, encoded by 100751194.
- Chloride [extracellular] + L-Methionine [extracellular] + Sodium [extracellular] → Chloride [cytoplasm] + L-Methionine [cytoplasm] + Sodium [cytoplasm]. Methionine Transport by B0At3, encoded by 100762871 and 100772257.
- Chloride [extracellular] + 2 Sodium [extracellular] + L-Serine [extracellular] → Chloride [cytoplasm] + 2 Sodium [cytoplasm] + L-Serine [cytoplasm]. Transport of L-Serine into the intestinal cells by ATB0 transporter, encoded by 100751194.
- Chloride [extracellular] + Sodium [extracellular] + L-Serine [extracellular] → Chloride [cytoplasm] + Sodium [cytoplasm] + L-Serine [cytoplasm]. Serine Transport by B0At3, encoded by 100762871 and 100772257.
- Chloride [extracellular] + L-Glutamine [extracellular] + 2 Sodium [extracellular] → Chloride [cytoplasm] + L-Glutamine [cytoplasm] + 2 Sodium [cytoplasm]. Transport of L-Glutamine into the intestinal cells by ATB0 transporter, encoded by 100751194.
- Chloride [extracellular] + L-Glutamine [extracellular] + Sodium [extracellular] → Chloride [cytoplasm] + L-Glutamine [cytoplasm] + Sodium [cytoplasm]. Glutamine Transport by B0At3, encoded by 100762871 and 100772257.
- L-Glutamine [extracellular] + Sodium [extracellular] → L-Glutamine [cytoplasm] + Sodium [cytoplasm]. L-glutamine reversible transport via sodium symport, encoded by (100769511) or (100751194) or (100689188) or (100769795) or (100762288 and 100772257) or (100762288 and 100772552).
- Chloride [extracellular] + L-Isoleucine [extracellular] + 2 Sodium [extracellular] → Chloride [cytoplasm] + L-Isoleucine [cytoplasm] + 2 Sodium [cytoplasm]. Transport of L-Isoleucine into the intestinal cells by ATB0 transporter, encoded by 100751194.
- Chloride [extracellular] + L-Isoleucine [extracellular] + Sodium [extracellular] → Chloride [cytoplasm] + L-Isoleucine [cytoplasm] + Sodium [cytoplasm]. Iso-Leucine Transport by B0At3, encoded by 100762871 and 100772257.
- L-Alanine [extracellular] + Chloride [extracellular] + 2 Sodium [extracellular] → L-Alanine [cytoplasm] + Chloride [cytoplasm] + 2 Sodium [cytoplasm]. Transport of L-Alanine into the intestinal cells by ATB0 transporter, encoded by 100751194.
- L-Alanine [extracellular] + Chloride [extracellular] + Sodium [extracellular] → L-Alanine [cytoplasm] + Chloride [cytoplasm] + Sodium [cytoplasm]. Alanine Transport by B0At3, encoded by 100762871 and 100772257.
- L-Alanine [extracellular] + H+ [cytoplasm] + Sodium [extracellular] → L-Alanine [cytoplasm] + H+ [extracellular] + Sodium [cytoplasm]. HMR 9605, encoded by 100767098.
- Beta-Alanine [extracellular] + Chloride [extracellular] + 2 Sodium [extracellular] → Beta-Alanine [cytoplasm] + Chloride [cytoplasm] + 2 Sodium [cytoplasm]. Transport of beta alanine into the intestinal cells by beta transport system, encoded by 100765478.
- Beta-Alanine [cytoplasm] + ATP [cytoplasm] + H2O [cytoplasm] → ADP [cytoplasm] + Beta-Alanine [extracellular] + H+ [cytoplasm] + Orthophosphate [cytoplasm]. B-Alanine Secretion via Secretory Vesicle (ATP Driven), encoded by 100760747.
- Beta-Alanine [extracellular] + 2 Chloride [extracellular] + 3 Sodium [extracellular] → Beta-Alanine [cytoplasm] + 2 Chloride [cytoplasm] + 3 Sodium [cytoplasm]. HMR 9602, encoded by 100752445.
- Chloride [extracellular] + 2 Sodium [extracellular] + Taurine [extracellular] → Chloride [cytoplasm] + 2 Sodium [cytoplasm] + Taurine [cytoplasm]. Transport of taurine into the intestinal cells by beta transport system, encoded by 100765478.
- Chloride [extracellular] + 2 Sodium [extracellular] + L-Threonine [extracellular] → Chloride [cytoplasm] + 2 Sodium [cytoplasm] + L-Threonine [cytoplasm]. Transport of L-Threonine into the intestinal cells by ATB0 transporter, encoded by 100751194.
- Chloride [extracellular] + 2 Sodium [extracellular] + L-Valine [extracellular] → Chloride [cytoplasm] + 2 Sodium [cytoplasm] + L-Valine [cytoplasm]. Transport of L-Valine into the intestinal cells by ATB0 transporter, encoded by 100751194.
- L-Asparagine [extracellular] + Chloride [extracellular] + Sodium [extracellular] → L-Asparagine [cytoplasm] + Chloride [cytoplasm] + Sodium [cytoplasm]. Asparagine Transport by B0At3, encoded by 100762871 and 100772257.
- Chloride [extracellular] + L-Carnitine [extracellular] + 2 Sodium [extracellular] → Chloride [cytoplasm] + L-Carnitine [cytoplasm] + 2 Sodium [cytoplasm]. Carnitine Transport by Atb0, encoded by 100751194.
- L-Carnitine [extracellular] ⇌ L-Carnitine [cytoplasm]. L carnitine reversible transport, encoded by 100755796.
- L-Carnitine [cytoplasm] + H+ [extracellular] → L-Carnitine [extracellular] + H+ [cytoplasm]. L-carnitine outward transport (H+ antiport), encoded by 100762019.
- L-Carnitine [extracellular] + Sodium [extracellular] → L-Carnitine [cytoplasm] + Sodium [cytoplasm]. L-carnitine inward transport by Na+ symport, encoded by 100755796.
- Chloride [extracellular] + L-Glutamate [extracellular] + Sodium [extracellular] → Chloride [cytoplasm] + L-Glutamate [cytoplasm] + Sodium [cytoplasm]. Glutamate Transport by B0At3, encoded by 100762871 and 100772257.
- L-Cystine [extracellular] + L-Glutamate [cytoplasm] → L-Cystine [cytoplasm] + L-Glutamate [extracellular]. L-cystine/L-glutamate exchanger, encoded by 100689315 and 100764546.
- L-Glutamate [extracellular] + H+ [extracellular] + Potassium [cytoplasm] + 3 Sodium [extracellular] → L-Glutamate [cytoplasm] + H+ [cytoplasm] + Potassium [extracellular] + 3 Sodium [cytoplasm]. Glutamate transport via Na, H symport and K antiport, encoded by (100770833) or (100760895) or (100689464) or (100752285) or (100767052).
- ATP [cytoplasm] + L-Glutamate [cytoplasm] + H2O [cytoplasm] → ADP [cytoplasm] + L-Glutamate [extracellular] + H+ [cytoplasm] + Orthophosphate [cytoplasm]. L-glutamate secretion via secretory vesicle (ATP driven) (EC 3.6.3.21), encoded by (100773912) or (100763319) or (100756172).
- L-Glutamate [cytoplasm] + Orotate [extracellular] ⇌ L-Glutamate [extracellular] + Orotate [cytoplasm]. Orotate-Glutamate Antiport, encoded by 100757046.
- ATP [cytoplasm] + H2O [cytoplasm] + Potassium [extracellular] → ADP [cytoplasm] + H+ [extracellular] + Potassium [cytoplasm] + Orthophosphate [cytoplasm]. H+/K+ gastric/non-gastric P-ATPase and ABC ATPase (EC 3.6.3.10, 3.6.3.12), encoded by 100750430 and 100767384.
- D-Aspartate [extracellular] + H+ [extracellular] + Potassium [cytoplasm] + 3 Sodium [extracellular] → D-Aspartate [cytoplasm] + H+ [cytoplasm] + Potassium [extracellular] + 3 Sodium [cytoplasm]. D-aspartate transport via Na, H symport and K antiport, encoded by (100770833) or (100760895) or (100689464) or (100752285) or (100767052).
- Calcium [extracellular] + Potassium [extracellular] + 4 Sodium [cytoplasm] ⇌ Calcium [cytoplasm] + Potassium [cytoplasm] + 4 Sodium [extracellular]. Na+/Ca2+-K+ exchange, encoded by (100752949) or (100764911) or (100773154) or (100758236).
- ATP [cytoplasm] + Calcium [cytoplasm] + H2O [cytoplasm] → ADP [cytoplasm] + Calcium [extracellular] + H+ [extracellular] + Orthophosphate [cytoplasm]. Ca ATPase, encoded by (100753233) or (100759670) or (100764066) or (100764868).
- Calcium [cytoplasm] + 3 Sodium [extracellular] ⇌ Calcium [extracellular] + 3 Sodium [cytoplasm]. Calcium / sodium antiporter (1:3), reversible, encoded by (100765404) or (100760799).
- Calcium [extracellular] + 4 Sodium [cytoplasm] + Ammonium [extracellular] ⇌ Calcium [cytoplasm] + 4 Sodium [extracellular] + Ammonium [cytoplasm]. Na+/Ca2+-NH4+ exchange, encoded by (100773154) or (100758236).
- L-Aspartate [extracellular] + H+ [extracellular] + Potassium [cytoplasm] + 3 Sodium [extracellular] → L-Aspartate [cytoplasm] + H+ [cytoplasm] + Potassium [extracellular] + 3 Sodium [cytoplasm]. L-aspartate transport via Na, H symport and K antiport, encoded by (100770833) or (100760895) or (100689464) or (100752285) or (100767052).
- 2 Potassium [cytoplasm] + 2 Sodium [extracellular] + Serotonin [extracellular] ⇌ 2 Potassium [extracellular] + 2 Sodium [cytoplasm] + Serotonin [cytoplasm]. SRTNt6 LPAREN 2 RPAREN r, encoded by 100754706.
- Serotonin [extracellular] ⇌ Serotonin [cytoplasm]. Serotonin uniport, encoded by (100763203) or (100761164).
- H+ [extracellular] + Serotonin [extracellular] ⇌ H+ [cytoplasm] + Serotonin [cytoplasm]. Serotonin Transport by Ent4, encoded by 100758998.
- Chloride [extracellular] + Glycine [extracellular] + Sodium [extracellular] → Chloride [cytoplasm] + Glycine [cytoplasm] + Sodium [cytoplasm]. Glycine Transport by B0At3, encoded by 100762871 and 100772257.
- Glycine [extracellular] + H+ [extracellular] ⇌ Glycine [cytoplasm] + H+ [cytoplasm]. Glycine reversible transport via proton symport, encoded by (100765800) or (100766093).
- Chloride [extracellular] + Sodium [extracellular] + L-Valine [extracellular] → Chloride [cytoplasm] + Sodium [cytoplasm] + L-Valine [cytoplasm]. Valine Transport by B0At3, encoded by 100762871 and 100772257.
- 2 Chloride [extracellular] + Hydroxide Ion [cytoplasm] → 2 Chloride [cytoplasm] + Hydroxide Ion [extracellular]. Chloride transport via hydroxide countertransport (2:1), encoded by 100760402.
- (20S)-20-Hydroxypregn-4-En-3-One [extracellular] + Hydroxide Ion [cytoplasm] ⇌ (20S)-20-Hydroxypregn-4-En-3-One [cytoplasm] + Hydroxide Ion [extracellular]. Hydroxyprogesterone Transport, Antiport, encoded by 100689407.
- 5,10-Methylenetetrahydrofolate [extracellular] + Hydroxide Ion [cytoplasm] ⇌ 5,10-Methylenetetrahydrofolate [cytoplasm] + Hydroxide Ion [extracellular]. Transport by Rfc into Extracellular Space, encoded by 100689407.
- ATP [cytoplasm] + H2O [cytoplasm] + 5,10-Methylenetetrahydrofolate [cytoplasm] → ADP [cytoplasm] + H+ [cytoplasm] + 5,10-Methylenetetrahydrofolate [extracellular] + Orthophosphate [cytoplasm]. Transport by ABCa11 into Extracellular Space, encoded by (100689208) or (100689220) or (100682535) or (100766754) or (100774121) or (100761503).
- H+ [extracellular] + 5,10-Methylenetetrahydrofolate [extracellular] → H+ [cytoplasm] + 5,10-Methylenetetrahydrofolate [cytoplasm]. Transport by Pcet into Extracellular Space, encoded by 100757832.
- 5,10-Methylenetetrahydrofolate [extracellular] → 5,10-Methylenetetrahydrofolate [cytoplasm]. Transport by Folr into Extracellular Space, encoded by 100689330.
- Chloride [extracellular] + 2 Bicarbonate [cytoplasm] → Chloride [cytoplasm] + 2 Bicarbonate [extracellular]. Chloride transport via bicarbonate countertransport, encoded by (100764091) or (100767475) or (100762932) or (100756633).
- Chloride [extracellular] + L-Histidine [extracellular] + 2 Sodium [extracellular] → Chloride [cytoplasm] + L-Histidine [cytoplasm] + 2 Sodium [cytoplasm]. HMR 9593, encoded by (100751194) or (100774471).
- 2 Chloride [extracellular] + Glycine Betaine [extracellular] + 3 Sodium [extracellular] → 2 Chloride [cytoplasm] + Glycine Betaine [cytoplasm] + 3 Sodium [cytoplasm]. HMR 9603, encoded by 100752445.
- 4-Aminobutanoate [extracellular] + Chloride [extracellular] + 2 Sodium [extracellular] → 4-Aminobutanoate [cytoplasm] + Chloride [cytoplasm] + 2 Sodium [cytoplasm]. HMR 9613, encoded by (100752749) or (100752493) or (100760370).
- Choline [extracellular] + Chloride [extracellular] + Sodium [extracellular] → Choline [cytoplasm] + Chloride [cytoplasm] + Sodium [cytoplasm]. HMR 9620, encoded by 100764885.
- Acetoacetate [extracellular] + Butyrate [cytoplasm] ⇌ Acetoacetate [cytoplasm] + Butyrate [extracellular]. Major Facilitator(MFS) TCDB:2.A.1.13.1, encoded by 100775004.

Subsystem: Transport, extracellular